SRR9274701.asm1 (Gibbons-Lab/2021_microbiome_course_data): Nucleotide Metabolism
Organism: an organism or community that the file does not name
13 reactions and 14 genes.
The model file names no subsystems; reactions are grouped by the subsystem or pathway that their identifiers have in BiGG, VMH, KEGG or MetaCyc, so a group may be only a fragment of its pathway.

reaction | equation | compartment | EC | gene rule | PMID
ADK2: Adenylate kinase (Inorganic triphosphate) | AMP + Inorganic triphosphate <=> ADP + Diphosphate | cytosol | 2.7.4.3 | k141_41_130 | -
ADK2_1: Adenylate kinase (Inorganic triphosphate) | AMP + Inorganic triphosphate <=> ADP + Diphosphate | cytosol | - | k141_41_130 | -
ADPRDP_1: ADPribose diphosphatase | ADPribose + H2O => AMP + Alpha-D-Ribose 5-phosphate + 2 H+ | cytosol | - | k141_22_27 | -
AIRC4: NCAIR synthetase and NCAIR mutase | 5-amino-1-(5-phospho-D-ribosyl)imidazole + ATP + Bicarbonate => 5-amino-1-(5-phospho-D-ribosyl)imidazole-4-carboxylate + ADP + H+ + Phosphate | cytosol | - | k141_22_173 and k141_22_174 | -
ASPCT_2: Aspartate carbamoyltransferase | L-Aspartate + Carbamoyl phosphate => N-Carbamoyl-L-aspartate + H+ + Phosphate | cytosol | - | k141_18_19 | -
ATPX5P: ATP pyridoxal 5'-phosphotransferase | ATP + Pyridoxamine => ADP + Pyridoxamine 5'-phosphate + H+ | cytosol | - | k141_33_145 | -
CTPS1: CTP synthase  NH3 | ATP + Ammonium + UTP => ADP + CTP + 2 H+ + Phosphate | cytosol | 6.3.4.2 | k141_38_63 | -
DHORD6: Dihydoorotic acid dehydrogenase NAD | (S)-Dihydroorotate + NAD+ => H+ + NADH + Orotate | cytosol | - | k141_18_23 and k141_18_24 | -
GLUTRS_3: Glutamyl-tRNA synthetase | ATP + L-Glutamate + TRNA (Glu) => AMP + L-Glutamyl-tRNA(Glu) + Diphosphate | cytosol | - | k141_23_118 | -
MCSNAH: 5-Methylcytosine aminohydrolase | 5-Methylcytosine + H2O + H+ => Ammonium + Thymine | cytosol | 3.5.4.1 | k141_2_18 or k141_33_44 | -
NADKd: NAD kinase dTTP | DTTP + NAD+ <=> DTDP + NADP+ + H+ | cytosol | - | k141_22_84 | -
PUNP5_1: Purine-nucleoside phosphorylase (Inosine) | Inosine + Phosphate <=> Hypoxanthine + Alpha-D-Ribose 1-phosphate | cytosol | - | - | -
UUPP: ITP cytidine 5'-phosphotransferase | Cytidine + ITP => CMP + IDP + H+ | cytosol | - | k141_61_25 | -

Genes: k141_41_130, k141_22_27, k141_22_173, k141_22_174, k141_18_19, k141_33_145, k141_38_63, k141_18_23, k141_18_24, k141_23_118, k141_2_18, k141_33_44, k141_22_84, k141_61_25